Model Exported from COBRA Toolbox (emilpaulitz/PCM): genome-scale metabolic model of Arabidopsis thaliana
File Oryza_sativa.pcm.v2.xml in the GitHub repository emilpaulitz/PCM.

The model has 1274 reactions, 969 metabolites and 1013 genes. Metabolites by compartment: chloroplast 657, cytosol 105, chloroplastMembrane 98, plastoglobuli 96, outerChloroplastEnvelopeMembrane 12, thylakoidLumen 1.

Subsystems (reactions, genes):
- SLIME pseudo reaction: 210, 0
- transport: 113, 2
- export: 80, 0
- Reactions with no subsystem: 74, 69
- Nucleotide metabolism: 45, 47
- 2-Oxocarboxylic acid metabolism: 39, 65
- fatty acid synthesis: 39, 25
- import: 38, 0
- Carotenoid metabolism: 34, 16
- Pyrimidine metabolism: 32, 155
- Purine metabolism: 31, 52
- porphyrin and chlorophyll metabolism: 30, 33
- exchange: 26, 0
- galactolipid synthesis, prokaryotic pathway: 25, 4
- Cysteine and methionine metabolism: 24, 33
- Arginine and proline metabolism: 22, 34
- Starch and sucrose metabolism: 21, 37
- Alanine, aspartate and glutamate metabolism: 21, 37
- Aminoacyl-tRNA biosynthesis: 21, 15
- Calvin-Benson cycle: 20, 41
- Glycine, serine and threonine metabolism: 20, 32
- terpenoid backbone biosynthesis: 20, 30
- lipid remodeling, cold stress: 20, 2
- Pyruvate metabolism: 19, 19
- Valine, leucine and isoleucine biosynthesis: 19, 29
- Ubiquinone and other terpenoid-quinone biosynthesis: 18, 14
- pseudo reaction: 15, 1
- Phenylalanine, tyrosine and tryptophan biosynthesis: 15, 25
- Thiamine metabolism: 15, 8
- Glycolysis / Gluconeogenesis: 13, 35
- Selenocompound metabolism: 13, 12
- Riboflavin metabolism: 12, 6
- Nicotinate and nicotinamide metabolism: 12, 42
- MetaCyc:gluconeogenesis I: 11, 27
- MetaCyc:Calvin-Benson-Bassham cycle: 11, 30
- galactolipid synthesis, eukaryotic pathway: 11, 4
- Phylloquinone biosynthesis: 11, 4
- Glyoxylate and dicarboxylate metabolism: 10, 20
- MetaCyc:glycolysis I (from glucose 6-phosphate): 10, 26
- Pentose phosphate pathway: 10, 6
- Histidine metabolism: 10, 6
- MetaCyc:L-histidine biosynthesis: 10, 6
- MetaCyc:L-arginine biosynthesis II (acetyl cycle): 10, 21
- MetaCyc:glycolysis II (from fructose 6-phosphate): 9, 23
- Fructose and mannose metabolism: 9, 21
- MetaCyc:methylerythritol phosphate pathway II: 9, 12
- Vitamin B6 metabolism: 9, 3
- Nitrogen metabolism: 8, 11
- Water-water cycle: 8, 54
- Glutathione metabolism: 8, 13
- photorespiration: 8, 13
- Lysine biosynthesis: 8, 13
- MetaCyc:glycolysis IV: 8, 20
- Oxidative phosphate pentose cycle: 8, 16
- MetaCyc:vitamin E biosynthesis (tocopherols): 8, 5
- Strigol biosynthesis: 8, 4
- Lightreactions: 7, 67
- MetaCyc:L-lysine biosynthesis VI: 7, 12
- MetaCyc:Rubisco shunt: 7, 22
- MetaCyc:sucrose biosynthesis I (from photosynthesis): 7, 26
- Sulfur metabolism: 7, 7
- Galactose metabolism: 7, 8
- Pantothenate and CoA biosynthesis: 7, 12
- Shikimate Pathway: 7, 12
- MetaCyc:pyridoxal 5'-phosphate salvage II (plants): 7, 2
- MetaCyc:2-carboxy-1,4-naphthoquinol biosynthesis: 7, 6
- MetaCyc:serotonin and melatonin biosynthesis II: 7, 2
- MetaCyc:TCA cycle variation V (plant): 6, 13
- MetaCyc:NAD de novo biosynthesis I: 6, 7
- MetaCyc:L-tryptophan biosynthesis: 6, 14
- MetaCyc:L-leucine biosynthesis: 6, 9
- MetaCyc:methylerythritol phosphate pathway I: 6, 9
- IMP synthesis: 6, 7
- terpenoid backbone biosynthesis, MEP/DOXP pathway: 6, 8
- THF biosynthesis: 6, 8
- MetaCyc:pyridoxal 5'-phosphate salvage I: 6, 2
- MetaCyc:1,4-dihydroxy-2-naphthoate biosynthesis II (plants): 6, 5
- MetaCyc:vitamin E biosynthesis (tocotrienols): 6, 4
- Diterpenoid biosynthesis: 6, 6
- MetaCyc:L-valine biosynthesis: 5, 10
- MetaCyc:L-citrulline biosynthesis: 5, 7
- MetaCyc:TCA cycle II (plants and fungi): 5, 13
- MetaCyc:flavin biosynthesis I (bacteria and plants): 5, 5
- glycerophospholipid metabolism: 5, 8
- MetaCyc:urea cycle: 5, 7
- MetaCyc:chorismate biosynthesis from 3-dehydroquinate: 5, 3
- MetaCyc:L-ornithine biosynthesis I: 5, 11
- MetaCyc:sucrose biosynthesis II: 5, 15
- ABA precursors: 5, 7
- MetaCyc:D-galactose degradation I (Leloir pathway): 5, 5
- starch synthesis: 5, 17
- glycerolipid metabolism: 5, 8
- MetaCyc:NAD salvage (plants): 5, 36
- Plastoquinone biosynthesis: 5, 10
- MetaCyc:pyrimidine deoxyribonucleotides de novo biosynthesis I: 5, 3
- MetaCyc:pyrimidine deoxyribonucleotides de novo biosynthesis II: 5, 3
- Porphyrin metabolism: 5, 10
- chlorophyll degradation: 5, 3
- MetaCyc:pyrimidine ribonucleotides interconversion: 4, 5
- MetaCyc:guanosine ribonucleotides de novo biosynthesis: 4, 12
- MetaCyc:pentose phosphate pathway (oxidative branch) I: 4, 7
- Inositol phosphate metabolism: 4, 3
- MetaCyc:5-aminoimidazole ribonucleotide biosynthesis I: 4, 4
- MetaCyc:L-arginine biosynthesis I (via L-ornithine): 4, 6
- MetaCyc:inosine-5'-phosphate biosynthesis II: 4, 5
- MetaCyc:photorespiration I: 4, 6
- MetaCyc:photorespiration III: 4, 6
- MetaCyc:tetrapyrrole biosynthesis I (from glutamate): 4, 5
- MetaCyc:GDP-mannose biosynthesis: 4, 10
- MetaCyc:starch biosynthesis: 4, 14
- MetaCyc:3,8-divinyl-chlorophyllide a biosynthesis I (aerobic, light-dependent): 4, 8
- MetaCyc:heme b biosynthesis I (aerobic): 4, 8
- MetaCyc:L-methionine biosynthesis II: 4, 2
- MetaCyc:stachyose degradation: 4, 6
- starch degradation: 4, 1
- diacylglycerol synthesis, chloroplast: 4, 0
- cytokinin biosynthesis: 4, 2
- Butanoate metabolism: 4, 12
- C5-Branched dibasic acid metabolism: 4, 12
- MetaCyc:thiamine diphosphate biosynthesis IV (eukaryotes): 4, 2
- MetaCyc:NAD salvage pathway V (PNC V cycle): 4, 35
- MetaCyc:Inorganic Nitrogen Assimilation: 3, 9
- MetaCyc:nitrogen remobilization from senescing leaves: 3, 10
- MetaCyc:adenosine ribonucleotides de novo biosynthesis: 3, 5
- MetaCyc:reactive oxygen species degradation: 3, 4
- MetaCyc:glyoxylate cycle: 3, 7
- MetaCyc:L-serine biosynthesis I: 3, 7
- MetaCyc:L-tyrosine biosynthesis II: 3, 3
- MetaCyc:gamma-glutamyl cycle (plant pathway): 3, 8
- Propanoate metabolism: 3, 5
- MetaCyc:pentose phosphate pathway (non-oxidative branch) I: 3, 7
- Glucosinolate biosynthesis: 3, 3
- Valine, leucine and isoleucine degradation: 3, 3
- MetaCyc:ornithine-citrulline shuttle: 3, 8
- MetaCyc:L-phenylalanine biosynthesis II: 3, 4
- MetaCyc:L-isoleucine biosynthesis I (from threonine): 3, 6
- MetaCyc:sucrose degradation II (sucrose synthase): 3, 6
- MetaCyc:L-Ndelta-acetylornithine biosynthesis: 3, 4
- MetaCyc:L-arginine degradation VI (arginase 2 pathway): 3, 4
- MetaCyc:S-adenosyl-L-methionine salvage II: 3, 4
- MetaCyc:glucose and glucose-1-phosphate degradation: 3, 3
- MetaCyc:D-galactose detoxification: 3, 6
- lysine synthesis: 3, 3
- phosphatidylglycerol synthesis, chloroplast: 3, 3
- MetaCyc:jasmonic acid biosynthesis: 3, 3
- oxylipin metabolism: 3, 3
- MetaCyc:NAD(P)/NADPH interconversion: 3, 8
- MetaCyc:pyrimidine ribonucleosides salvage I: 3, 4
- MetaCyc:pyrimidine deoxyribonucleotide phosphorylation: 3, 3
- MetaCyc:phytyl diphosphate biosynthesis: 3, 10
- MetaCyc:phylloquinol biosynthesis: 3, 3
- Biosynthesis of various nucleotide sugars: 3, 4
- MetaCyc:thiazole component of thiamine diphosphate biosynthesis III: 3, 1
- MetaCyc:uracil degradation I (reductive): 3, 1
- Cyanoamino acid metabolism: 3, 10
- MetaCyc:L-glutamate degradation IV: 3, 12
- HCN detoxification: 3, 6
- MetaCyc:5-deoxystrigol biosynthesis: 3, 3
- 5'-Deoxyadenosine salvage: 3, 1
- MetaCyc:ammonia assimilation cycle II: 2, 9
- MetaCyc:glutamate-glutamine shuttle: 2, 9
- MetaCyc:ammonia assimilation cycle I: 2, 6
- MetaCyc:glutathione-peroxide redox reactions: 2, 3
- MetaCyc:UTP and CTP de novo biosynthesis: 2, 4
- MetaCyc:ethanol degradation II: 2, 4
- MetaCyc:L-alanine degradation II (to D-lactate): 2, 2
- MetaCyc:superoxide radicals degradation: 2, 3
- MetaCyc:malate-oxaloacetate shuttle II: 2, 2
- MetaCyc:L-homoserine biosynthesis: 2, 8
- MetaCyc:CMP phosphorylation: 2, 4
- MetaCyc:glutathione biosynthesis: 2, 6
- MetaCyc:purine deoxyribonucleosides salvage: 2, 6
- MetaCyc:L-citrulline degradation: 2, 3
- MetaCyc:UMP biosynthesis I: 2, 3
- MetaCyc:L-threonine biosynthesis: 2, 2
- MetaCyc:3-dehydroquinate biosynthesis I: 2, 9
- MetaCyc:L-proline biosynthesis III (from L-ornithine): 2, 3
- MetaCyc:seleno-amino acid biosynthesis (plants): 2, 4
- MetaCyc:beta-carotene biosynthesis: 2, 1
- MetaCyc:violaxanthin, antheraxanthin and zeaxanthin interconversion: 2, 1
- MetaCyc:neoxanthin biosynthesis: 2, 3
- MetaCyc:zeaxanthin biosynthesis: 2, 3
- MetaCyc:GDP-alpha-D-glucose biosynthesis: 2, 3
- MetaCyc:UDP-alpha-D-glucose biosynthesis: 2, 3
- MetaCyc:dTDP-beta-L-rhamnose biosynthesis: 2, 3
- MetaCyc:assimilatory sulfate reduction II: 2, 2
- sulfur assimilation: 2, 2
- MetaCyc:assimilatory sulfate reduction IV: 2, 4
- MetaCyc:sulfate activation for sulfonation: 2, 4
- THF recycling: 2, 3
- NAD synthesis: 2, 2
- pyruvate decarboxylation: 2, 8
- lysophosphatidic acid synthesis, chloroplast: 2, 1
- phosphatidic acid synthesis, chloroplast: 2, 0
- sulfolipid synthesis, prokaryotic pathway: 2, 3
- sulfolipid synthesis, eukaryotic pathway: 2, 2
- MetaCyc:trans, trans-farnesyl diphosphate biosynthesis: 2, 0
- MetaCyc:4-aminobenzoate biosynthesis I: 2, 7
- MetaCyc:tetrahydrofolate biosynthesis II: 2, 7
- MetaCyc:L-tyrosine degradation I: 2, 6
- MetaCyc:pyrimidine salvage pathway: 2, 3
- MetaCyc:myo-inositol biosynthesis: 2, 2
- MetaCyc:hydroxymethylpyrimidine salvage: 2, 2
- MetaCyc:4-amino-2-methyl-5-diphosphomethylpyrimidine biosynthesis I: 2, 2
- MetaCyc:trans-lycopene biosynthesis II (oxygenic phototrophs and green sulfur bacteria): 2, 2
- MetaCyc:L-arginine degradation I (arginase pathway): 2, 4
- Salicylic acid biosynthesis: 2, 2
- MetaCyc:trehalose biosynthesis I: 2, 14
- MetaCyc:putrescine biosynthesis I: 2, 3
- MetaCyc:homocysteine and cysteine interconversion: 2, 5
- MetaCyc:1D-myo-inositol hexakisphosphate biosynthesis III (Spirodela polyrrhiza): 2, 0
- MetaCyc:pyrimidine deoxyribonucleosides salvage: 2, 2
- Ascorbate and aldarate metabolism: 2, 1
- MetaCyc:phytochromobilin biosynthesis: 2, 4
- Monoterpenoid biosynthesis: 2, 2
- MetaCyc:ent-kaurene biosynthesis I: 2, 2
- MetaCyc:D-serine degradation: 2, 1
- MetaCyc:L-methionine degradation I (to L-homocysteine): 2, 4
- MetaCyc:UTP and CTP dephosphorylation I: 2, 3
- MetaCyc:adenosine nucleotides degradation I: 2, 4
- MetaCyc:pseudouridine degradation: 2, 9
- MetaCyc:4-aminobutanoate degradation I: 2, 5
- MetaCyc:cyanide detoxification I: 2, 6
- MetaCyc:L-glutamate biosynthesis V: 1, 4
- MetaCyc:L-glutamate biosynthesis IV: 1, 1
- MetaCyc:L-glutamine degradation I: 1, 2
- MetaCyc:L-alanine biosynthesis II: 1, 1
- MetaCyc:L-alanine degradation III: 1, 1
- MetaCyc:malate-oxaloacetate shuttle I: 1, 1
- MetaCyc:L-aspartate biosynthesis: 1, 4
- MetaCyc:L-aspartate degradation I: 1, 4
- MetaCyc:L-phenylalanine degradation III: 1, 1
- MetaCyc:glycerol-3-phosphate shuttle: 1, 2
- MetaCyc:L-cysteine biosynthesis I: 1, 3
- MetaCyc:beta-alanine biosynthesis II: 1, 3
- MetaCyc:L-leucine degradation I: 1, 3
- MetaCyc:mevalonate pathway I (eukaryotes and bacteria): 1, 2
- MetaCyc:adenosine deoxyribonucleotides de novo biosynthesis I: 1, 3
- MetaCyc:photosynthesis light reactions I (plastocyanin): 1, 3
- MetaCyc:L-valine degradation I: 1, 3
- MetaCyc:L-phenylalanine biosynthesis III (cytosolic, plants): 1, 1
- Fatty acid metabolism: 1, 1
- MetaCyc:L-isoleucine degradation I: 1, 3
- MetaCyc:UDP-N-acetyl-D-glucosamine biosynthesis II: 1, 3
- MetaCyc:sucrose degradation III (sucrose invertase): 1, 3
- MetaCyc:gallate biosynthesis: 1, 0
- MetaCyc:L-proline biosynthesis I (from L-glutamate): 1, 0
- MetaCyc:L-proline degradation I: 1, 0
- MetaCyc:abscisic acid biosynthesis: 1, 4
- MetaCyc:ascorbate glutathione cycle: 1, 6
- MetaCyc:CO2 fixation into oxaloacetate (anaplerotic): 1, 2
- MetaCyc:cyanate degradation: 1, 2
- UMP synthesis: 1, 2
- MetaCyc:L-glutamine biosynthesis I: 1, 5
- glutamine synthesis: 1, 5
- MetaCyc:nitrate reduction II (assimilatory): 1, 1
- nitrate assimilation: 1, 1
- pyrophosphate recycling: 1, 2
- PRPP synthesis: 1, 6
- MetaCyc:UDP-alpha-D-galactose biosynthesis: 1, 0
- UDP-galactose synthesis: 1, 0
- CDP-diacylglycerol synthesis, chloroplast: 1, 0
- phosphatidylglycerophosphate synthesis, chloroplast: 1, 0
- MetaCyc:sulfoquinovosyl diacylglycerol biosynthesis: 1, 1
- lipid remodeling, heat shock stress: 1, 0
- MetaCyc:alpha-linolenate metabolites biosynthesis: 1, 1
- MetaCyc:traumatin and (Z)-3-hexen-1-yl acetate biosynthesis: 1, 1
- MetaCyc:geranyl diphosphate biosynthesis: 1, 0
- MetaCyc:polyisoprenoid biosynthesis: 1, 0
- MetaCyc:geranylgeranyl diphosphate biosynthesis: 1, 0
- MetaCyc:plaunotol biosynthesis: 1, 0
- Redox cofactors: 1, 1
- MetaCyc:alpha-carotene biosynthesis: 1, 1
- MetaCyc:lutein biosynthesis: 1, 1
- MetaCyc:L-asparagine biosynthesis I: 1, 0
- MetaCyc:trans-zeatin biosynthesis: 1, 2
- MetaCyc:adenine and adenosine salvage II: 1, 1
- MetaCyc:S-methyl-5-thio-alpha-D-ribose 1-phosphate degradation I: 1, 1
- MetaCyc:3-(4-hydroxyphenyl)pyruvate biosynthesis: 1, 5
- MetaCyc:gamma-glutamyl cycle: 1, 2
- MetaCyc:glutathione degradation: 1, 2
- MetaCyc:guanosine deoxyribonucleotides de novo biosynthesis I: 1, 3
- MetaCyc:methylglyoxal degradation I: 1, 1
- MetaCyc:methylglyoxal degradation VIII: 1, 1
- MetaCyc:glycine betaine biosynthesis III (plants): 1, 1
- MetaCyc:selenate reduction: 1, 4
- Carotenoid biosynthesis: 1, 1
- MetaCyc:nonaprenyl diphosphate biosynthesis I: 1, 2
- MetaCyc:nonaprenyl diphosphate biosynthesis II: 1, 2
- MetaCyc:putrescine biosynthesis III: 1, 1
- MetaCyc:salicylate biosynthesis I: 1, 2
- MetaCyc:salicylate biosynthesis II: 1, 2
- MetaCyc:pyrimidine nucleobases salvage I: 1, 1
- MetaCyc:putrescine biosynthesis II: 1, 2
- MetaCyc:acetyl-CoA biosynthesis from citrate: 1, 0
- MetaCyc:sulfite oxidation IV (sulfite oxidase): 1, 0
- Benzoate degradation: 1, 0
- Degradation of aromatic compounds: 1, 0
- Dioxin degradation: 1, 0
- Xylene degradation: 1, 0
- MetaCyc:L-glutamate degradation I: 1, 1
- Tryptophan metabolism: 1, 2
- MetaCyc:monoterpene biosynthesis: 1, 1
- MetaCyc:NADH repair (eukaryotes): 1, 1
- MetaCyc:NADPH repair (eukaryotes): 1, 1
- MetaCyc:S-adenosyl-L-methionine biosynthesis: 1, 2
- MetaCyc:ethene biosynthesis I (plants): 1, 2
- MetaCyc:adenine and adenosine salvage VI: 1, 7
- MetaCyc:L-ornithine biosynthesis II: 1, 3
- MetaCyc:guanosine nucleotides degradation I: 1, 3
- MetaCyc:guanosine nucleotides degradation II: 1, 3
- MetaCyc:hexaprenyl diphosphate biosynthesis: 1, 13
- MetaCyc:heptaprenyl diphosphate biosynthesis: 1, 13
- MetaCyc:plastoquinol-9 biosynthesis I: 1, 1
- MetaCyc:octaprenyl diphosphate biosynthesis: 1, 13
- MetaCyc:pyrimidine deoxyribonucleotides dephosphorylation: 1, 0
- MetaCyc:pyrimidine ribonucleosides salvage II: 1, 2
- MetaCyc:urea degradation II: 1, 1
- MetaCyc:GDP-L-fucose biosynthesis I (from GDP-D-mannose): 1, 3
- MetaCyc:L-asparagine degradation I: 1, 8
- MetaCyc:guanine and guanosine salvage III: 1, 0
- MetaCyc:4-aminobutanoate degradation IV: 1, 3
- Tyrosine metabolism: 1, 3
- MetaCyc:cyanide degradation: 1, 2
- MetaCyc:D-mannose degradation I: 1, 2
- MetaCyc:mannitol biosynthesis: 1, 2
- MetaCyc:mannitol degradation II: 1, 2
- MetaCyc:glycerol degradation I: 1, 2
- MetaCyc:L-serine biosynthesis II: 1, 2
- MetaCyc:glycine biosynthesis: 1, 2

Biomass reaction BiomassRxn (biomass): 5 H2O, water + 10 Adenosine 5-triphosphate + Nicotinamide adenine dinucleotide + 6 Nicotinamide adenine dinucleotide phosphate - reduced + 2.5 O2, oxygen + Glucose + 5 H+, proton + Pigments + Proteins + Lipid + Starch, X+5 glucose units + Secondary metabolites and precursors prod. in chloroplast + Nucleotides lump metabolite => 5 Nicotinamide adenine dinucleotide phosphate + 10 Adenosine 5-diphosphate + 10 Orthophosphate

Biomass reaction PigmentPool (biomass): 0.1305 beta-Carotene + [PR010401] Chlorophyll_a + 0.3212 [PR010401] Chlorophyll_b + 0.0112 Zeaxanthin + 0.0112 Antheraxanthin + 0.1497 Lutein + 0.0596 neoxanthin + 0.0112 Violaxanthin + 0.1 epsilon-Carotene + 0.1 7,8-Dihydro-beta-carotene + 0.1 (3Z)-Phytochromobilin => Pigments